# Degradation of aromatic compounds - Leptospira interrogans serovar Lai 56601
KEGG pathway lil01220
Organism: Leptospira interrogans serovar Lai 56601 (Prokaryotes > Bacteria > Spirochaetota > Leptospira)
Projected from a reference pathway through KEGG orthologs, so not all of it need apply to this organism.
Class: Pathway map

Reactions
trans-Cinnamate => cis-3-(3-Carboxyethenyl)-3,5-cyclohexadiene-1,2-diol. trans-Cinnamate + Oxygen + NADH + H+ <=> cis-3-(3-Carboxyethenyl)-3,5-cyclohexadiene-1,2-diol + NAD+ (R06783, EC 1.14.12.19). Catalysed by 3-phenylpropionate/trans-cinnamate dioxygenase ferredoxin component: nirD (LA_3561).
Phenol => 4-Hydroxybenzoate. 4-Hydroxybenzoate <=> Phenol + CO2 (R01238, EC 4.1.1.61). Catalysed by flavin prenyltransferase: ubiX (LA_2335).
Phenylpropanoate => cis-3-(Carboxy-ethyl)-3,5-cyclo-hexadiene-1,2-diol. Phenylpropanoate + Oxygen + NADH + H+ <=> cis-3-(Carboxy-ethyl)-3,5-cyclo-hexadiene-1,2-diol + NAD+ (R06782, EC 1.14.12.19). Catalysed by 3-phenylpropionate/trans-cinnamate dioxygenase ferredoxin component: nirD.
1-Hydroxymethylnaphthalene => 1-Naphthaldehyde. 1-Hydroxymethylnaphthalene + NAD+ <=> 1-Naphthaldehyde + NADH + H+ (R06917, EC 1.1.1.1). Catalysed by alcohol dehydrogenase, propanol-preferring: adhP (LA_3354).
(2-Naphthyl)methanol => 2-Naphthaldehyde. (2-Naphthyl)methanol + NAD+ <=> 2-Naphthaldehyde + NADH + H+ (R06927, EC 1.1.1.1). Catalysed by alcohol dehydrogenase, propanol-preferring: adhP.
